One subsystem of Path2Models BMID000000142324, a genome-scale metabolic model of Borrelia garinii BgVir: 34 reactions and 26 genes.
The model assigns no subsystems; reactions are grouped by the KEGG pathway of their KEGG reaction, so a group may be only a fragment of its pathway. Arrows are two-way because the pipeline did not curate directions.

1. ATP:pyruvate 2-O-phosphotransferase, EC 2.7.1.40
   pyruvate + ATP <=> H(+) + ADP + phosphoenolpyruvate  (intracellular)
   Genes: pyk or KK9_RS02305

2. GTP:pyruvate 2-O-phosphotransferase, EC 2.7.1.40
   H(+) + pyruvate + GTP <=> H(+) + GDP(2-) + phosphoenolpyruvate  (intracellular)
   Genes: pyk or KK9_RS02305

3. polyribonucleotide:phosphate guanylyltransferase, EC 2.7.7.8
   A 3'-phosphopolynucleotide + phosphate <=> GDP(2-) + A 3'-phosphopolynucleotide  (intracellular)
   Genes: pnp

4. polyribonucleotide:phosphate adenylyltransferase, EC 2.7.7.8
   A 3'-phosphopolynucleotide + phosphate <=> A 3'-phosphopolynucleotide + ADP  (intracellular)
   Genes: pnp

5. ATP:polynucleotide adenylyltransferase, EC 2.7.7.19, 2.7.7.48, 2.7.7.6
   ATP + A 3'-phosphopolynucleotide <=> diphosphate(3-) + A 3'-phosphopolynucleotide  (intracellular)
   Genes: rpoC or rpoB or KK9_RS02490

6. GTP:RNA guanylyltransferase (DNA-directed), EC 2.7.7.48, 2.7.7.6
   A 3'-phosphopolynucleotide + GTP <=> diphosphate(3-) + A 3'-phosphopolynucleotide  (intracellular)
   Genes: rpoC or rpoB or KK9_RS02490

7. ATP diphosphate-lyase (cyclizing; 3',5'-cyclic-AMP-forming), EC 4.6.1.1
   ATP <=> diphosphate(3-) + 3',5'-cyclic AMP(1-)  (intracellular)
   Genes: cyaB

8. Deoxyadenosine 5'-triphosphate:DNA deoxynucleotidyltransferase (DNA-directed), EC 2.7.7.7
   diphosphate(3-) + DNA <=> dATP + DNA  (intracellular)
   Genes: dnaN or holA or dnaX or polA or dnaE or KK9_RS03825

9. ATP:dADP phosphotransferase, EC 2.7.4.6
   ATP + dADP <=> dATP + ADP  (intracellular)
   Genes: KK9_RS02305 or pyk

10. dATP:pyruvate 2-O-phosphotransferase, EC 2.7.1.40
   pyruvate + dATP <=> H(+) + dADP + phosphoenolpyruvate  (intracellular)
   Genes: pyk or KK9_RS02305

11. ATP:dAMP phosphotransferase, EC 2.7.4.11, 2.7.4.3
   dADP + ADP <=> ATP + dAMP  (intracellular)
   Genes: KK9_RS02035

12. dGTP:pyruvate 2-O-phosphotransferase, EC 2.7.1.40
   pyruvate + dGTP(3-) <=> H(+) + dGDP + phosphoenolpyruvate  (intracellular)
   Genes: pyk or KK9_RS02305

13. ATP:dGDP phosphotransferase, EC 2.7.4.6
   H(+) + ATP + dGDP <=> dGTP(3-) + ADP  (intracellular)
   Genes: KK9_RS02305 or pyk

14. Deoxyguanosine 5'-triphosphate:DNA deoxynucleotidyltransferase (DNA-directed), EC 2.7.7.7
   diphosphate(3-) + DNA <=> dGTP(3-) + DNA  (intracellular)
   Genes: dnaN or holA or dnaX or polA or dnaE or KK9_RS03825

15. 2'-Deoxyguanosine 5'-triphosphate diphosphohydrolase, EC 3.5.4.25, 3.6.1.-, 3.6.1.19, 3.6.1.23, 3.6.1.55, 3.6.1.56
   H2O + dGTP(3-) <=> H(+) + diphosphate(3-) + dGMP(2-)  (intracellular)
   Genes: rdgB

16. AMP:diphosphate phospho-D-ribosyltransferase, EC 2.4.2.7, 2.4.2.8
   adenine + 5-phosphoribosyl diphosphate <=> diphosphate(3-) + AMP  (intracellular)
   Genes: KK9_RS03890

17. Xanthosine-5'-phosphate:ammonia ligase (AMP-forming), EC 6.3.4.1, 6.3.5.2
   2 H(+) + diphosphate(3-) + GMP(3-) + AMP <=> NH4(+) + 5'-xanthylate(2-) + ATP  (intracellular)
   Genes: guaA

18. IMP:NAD+ oxidoreductase, EC 1.1.1.205
   H(+) + NADH(2-) + 5'-xanthylate(2-) <=> IMP(2-) + H2O + NAD(+)  (intracellular)
   Genes: KK9_2020

19. Inosine 5'-triphosphate pyrophosphohydrolase, EC 3.6.1.-, 3.6.1.19, 3.6.1.8
   H2O + ITP(3-) <=> H(+) + diphosphate(3-) + IMP(2-)  (intracellular)
   Genes: rdgB

20. Xanthosine-5'-phosphate:L-glutamine amido-ligase (AMP-forming), EC 6.3.4.1, 6.3.5.2
   H2O + 5'-xanthylate(2-) + ATP + L-glutamine zwitterion <=> 2 H(+) + diphosphate(3-) + GMP(3-) + AMP + L-glutamate  (intracellular)
   Genes: guaA

21. GTP diphosphohydrolase (diphosphate-forming), EC 3.5.4.25, 3.6.1.19, 3.6.1.55, 3.6.1.8, 3.6.1.9
   H2O + GTP <=> H(+) + diphosphate(3-) + GMP(3-)  (intracellular)
   Genes: rdgB

22. GMP:diphosphate 5-phospho-alpha-D-ribosyltransferase, EC 2.4.2.22, 2.4.2.7, 2.4.2.8
   guanine + 5-phosphoribosyl diphosphate <=> diphosphate(3-) + GMP(3-)  (intracellular)
   Genes: KK9_RS03890

23. XTP pyrophosphohydrolase, EC 3.6.1.-, 3.6.1.19
   H(+) + diphosphate(3-) + 5'-xanthylate(2-) <=> XTP(3-) + H2O  (intracellular)
   Genes: rdgB

24. 2'-Deoxyinosine-5'-triphosphate pyrophosphohydrolase, EC 3.6.1.-, 3.6.1.19
   dITP + H2O <=> H(+) + diphosphate(3-) + dIMP  (intracellular)
   Genes: rdgB

25. GTP diphosphate-lyase (cyclizing; 3',5'-cyclic-GMP-forming), EC 4.6.1.1, 4.6.1.2
   diphosphate(3-) + 3',5'-cyclic GMP(1-) <=> GTP  (intracellular)
   Genes: cyaB

26. 1-(5'-Phosphoribosyl)-5-amino-4-imidazolecarboxamide:pyrophosphate phosphoribosyltransferase, EC 2.4.2.7
   5-phosphoribosyl diphosphate + 5-amino-4-imidazolecarboxyamide <=> diphosphate(3-) + 5-amino-1-(5-phospho-D-ribosyl)imidazole-4-carboxamide(2-)  (intracellular)
   Genes: KK9_RS03890

27. ATP:GDP phosphotransferase, EC 2.7.4.6, 2.7.4.8
   H(+) + GTP + ADP <=> ATP + GDP(2-)  (intracellular)
   Genes: KK9_RS02305 or pyk

28. ATP:D-ribose-5-phosphate diphosphotransferase, EC 2.7.6.1
   H(+) + AMP + 5-phosphoribosyl diphosphate <=> ATP + D-ribose 5-phosphate  (intracellular)
   Genes: KK9_RS02685

29. ATP:ADP phosphatransferase, EC 2.4.2.12, 2.7.4.6, 3.6.4.10
   ATP + ADP <=> ATP + ADP  (intracellular)
   Genes: KK9_RS02305 or pyk

30. ATP:AMP phosphotransferase, EC 2.7.4.3
   AMP + ATP <=> 2 ADP  (intracellular)
   Genes: KK9_RS02035

31. ATP:IDP phosphotransferase, EC 2.7.4.6
   H(+) + ATP + IDP <=> ITP(3-) + ADP  (intracellular)
   Genes: KK9_RS02305

32. ATP:GTP 3'-diphosphotransferase, EC 2.7.6.5
   H(+) + AMP + guanosine 3'-diphosphate 5'-triphosphate <=> ATP + GTP  (intracellular)
   Genes: spoT

33. ATP:dIDP phosphotransferase, EC 2.7.4.6
   dIDP + ATP <=> dITP + ADP  (intracellular)
   Genes: KK9_RS02305

34. ATP phosphohydrolase, EC 3.6.3.6
   H2O + ATP <=> H(+) + ADP + phosphate  (intracellular)
   Genes: KK9_RS00435 or KK9_RS00440 or KK9_RS00445 or KK9_RS00450 or KK9_RS00455 or KK9_RS00465

Genes: pyk, KK9_RS02305, KK9_RS02685, pnp, cyaB, rpoC, rpoB, KK9_RS02490, dnaN, holA, dnaX, polA, dnaE, KK9_RS03825, KK9_RS02035, KK9_RS03890, KK9_2020, guaA, spoT, rdgB, KK9_RS00435, KK9_RS00440, KK9_RS00445, KK9_RS00450, KK9_RS00455, KK9_RS00465

Subsystem: Purine metabolism